Organism: Homo sapiens
Category: Metabolic

Description:
A triglyceride (TG, triacylglycerol, TAG, or triacylglyceride) is an ester derived from glycerol and three fatty acids. Triglycerides are the main constituents of body fat in humans and other animals, as well as vegetable fat. They are also present in the blood to enable the bidirectional transference of adipose fat and blood glucose from the liver, and are a major component of human skin oils. (Wikipedia) De novo biosynthesis of triglycerides is also known as the phosphatidic acid pathway, and it is mainly associated with the liver and adipose tissue. All membrane-localized enzymes are coloured dark green in the image. First, dihydroxyacetone phosphate (or glycerone phosphate) from glycolysis is used by the cytosolic enzyme glycerol-3-phosphate dehydrogenase [NAD(+)] to synthesize sn-glycerol 3-phosphate. Second, the mitochondrial outer membrane enzyme glycerol-3-phosphate acyltransferase esterifies an acyl-group to the sn-1 position of sn-glycerol 3-phosphate to form 1-acyl-sn-glycerol 3-phosphate (lysophosphatidic acid or LPA). The next three steps are localized to the endoplasmic reticulum membrane. The enzyme 1-acyl-sn-glycerol-3-phosphate acyltransferase converts LPA into phosphatidic acid (1,2-diacyl-sn-glycerol 3-phosphate) by esterifying an acyl-group to the sn-2 position of the glycerol backbone. Next, magnesium-dependent phosphatidate phosphatase catalyzes the conversion of phosphatidic acid into diacylglycerol. Last, the enzyme diacylglycerol O-acyltransferase synthesizes triacylglycerol from diacylglycerol and a fatty acyl-CoA.

Reactions and transport:
1. NADH + Dihydroxyacetone phosphate + Hydrogen Ion => NAD + Glycerol 3-phosphate; enzyme: Glycerol-3-phosphate dehydrogenase [NAD(+)], cytoplasmic (GPD1)
2. Docosadienoyl-CoA + Glycerol 3-phosphate => Coenzyme A + LPA(22:2(13Z,16Z)/0:0); enzyme: Glycerol-3-phosphate acyltransferase 1, mitochondrial (GPAM)
3. Oleoyl-CoA + LPA(22:2(13Z,16Z)/0:0) => Coenzyme A + PA(22:2(13Z,16Z)/18:1(9Z)); enzyme: 1-acyl-sn-glycerol-3-phosphate acyltransferase alpha (AGPAT1)
4. Water + PA(22:2(13Z,16Z)/18:1(9Z)) => DG(22:2(13Z,16Z)/18:1(9Z)/0:0) + Phosphate; enzyme: Phosphatidate phosphatase LPIN1 (LPIN1)
5. Osbondoyl-CoA + DG(22:2(13Z,16Z)/18:1(9Z)/0:0) => Coenzyme A + TG(22:2(13Z,16Z)/18:1(9Z)/22:5(4Z,7Z,10Z,13Z,16Z)); enzyme: Diacylglycerol O-acyltransferase 1 (DGAT1)

Linked pathways:
Glycolysis via Dihydroxyacetone phosphate

Proteins:
Glycerol-3-phosphate acyltransferase 1, mitochondrial (GPAM, Q9HCL2); Glycerol-3-phosphate dehydrogenase [NAD(+)], cytoplasmic (GPD1, P21695); 1-acyl-sn-glycerol-3-phosphate acyltransferase alpha (AGPAT1, Q99943); Diacylglycerol O-acyltransferase 1 (DGAT1, O75907); Phosphatidate phosphatase LPIN1 (LPIN1, Q14693)

Metabolites:
Coenzyme A; DG(22:2(13Z,16Z)/18:1(9Z)/0:0); Dihydroxyacetone phosphate; Docosadienoyl-CoA; Glycerol 3-phosphate; Hydrogen Ion; LPA(22:2(13Z,16Z)/0:0); NAD; NADH; Oleoyl-CoA; Osbondoyl-CoA; PA(22:2(13Z,16Z)/18:1(9Z)); Phosphate; TG(22:2(13Z,16Z)/18:1(9Z)/22:5(4Z,7Z,10Z,13Z,16Z)); Water

References:
PMID 18238778, PMID 21873652, PMID 16214399, PMID 8944226, PMID 24549054, PMID 7772607, PMID 14702039, PMID 17974005

Pathway: De Novo Triacylglycerol Biosynthesis TG(22:2(13Z,16Z)/18:1(9Z)/22:5(4Z,7Z,10Z,13Z,16Z)) (SMP0025067, PW025942)